# Cardiolipin Biosynthesis CL(18:2(9Z,12Z)/22:5(4Z,7Z,10Z,13Z,16Z)/22:5(4Z,7Z,10Z,13Z,16Z)/18:0) (SMP0071900, PW072916)

Organism: Mus musculus
Category: Metabolic

## Description
Cardiolipin (CL) is an important component of the inner mitochondrial membrane where it constitutes about 20% of the total lipid composition. It is essential for the optimal function of numerous enzymes that are involved in mitochondrial energy metabolism (Wikipedia). Cardiolipin biosynthesis occurs mainly in the mitochondria, but there also exists an alternative synthesis route for CDP-diacylglycerol that takes place in the endoplasmic reticulum. This second route may supplement this pathway. All membrane-localized enzymes are coloured dark green in the image. First, dihydroxyacetone phosphate (or glycerone phosphate) from glycolysis is used by the cytosolic enzyme glycerol-3-phosphate dehydrogenase [NAD(+)] to synthesize sn-glycerol 3-phosphate. Second, the mitochondrial outer membrane enzyme glycerol-3-phosphate acyltransferase esterifies an acyl-group to the sn-1 position of sn-glycerol 3-phosphate to form 1-acyl-sn-glycerol 3-phosphate (lysophosphatidic acid or LPA). Third, the enzyme 1-acyl-sn-glycerol-3-phosphate acyltransferase converts LPA into phosphatidic acid (PA or 1,2-diacyl-sn-glycerol 3-phosphate) by esterifying an acyl-group to the sn-2 position of the glycerol backbone. PA is then transferred to the inner mitochondrial membrane to continue cardiolipin synthesis. Fourth, magnesium-dependent phosphatidate cytidylyltransferase catalyzes the conversion of PA into CDP-diacylglycerol. Fifth, CDP-diacylglycerol--glycerol-3-phosphate 3-phosphatidyltransferase synthesizes phosphatidylglycerophosphate (PGP). Sixth, phosphatidylglycerophosphatase and protein-tyrosine phosphatase dephosphorylates PGP to form phosphatidylglycerol (PG). Last, cardiolipin synthase catalyzes the synthesis of cardiolipin by transferring a phosphatidyl group from a second CDP-diacylglycerol to PG. It requires a divalent metal cation cofactor.

## Reactions and transport
1. NADH + Dihydroxyacetone phosphate + Hydrogen Ion => NAD + Glycerol 3-phosphate; catalyst: Glycerol-3-phosphate dehydrogenase [NAD(+)], cytoplasmic (Gpd1)
2. Linoleoyl-CoA + Glycerol 3-phosphate => Coenzyme A + LPA(18:2(9Z,12Z)/0:0); catalyst: Glycerol-3-phosphate acyltransferase 1, mitochondrial (Gpam)
3. Osbondoyl-CoA + LPA(18:2(9Z,12Z)/0:0) => Coenzyme A + PA(18:2(9Z,12Z)/22:5(4Z,7Z,10Z,13Z,16Z)); catalyst: 1-acyl-sn-glycerol-3-phosphate acyltransferase epsilon (Agpat5)
4. Transport: PA(18:2(9Z,12Z)/22:5(4Z,7Z,10Z,13Z,16Z)) [Mitochondrial Outer Membrane] => PA(18:2(9Z,12Z)/22:5(4Z,7Z,10Z,13Z,16Z)) [Mitochondrial Inner Membrane]
5. PA(18:2(9Z,12Z)/22:5(4Z,7Z,10Z,13Z,16Z)) + Cytidine triphosphate => CDP-DG(18:2(9Z,12Z)/22:5(4Z,7Z,10Z,13Z,16Z)) + Pyrophosphate; catalyst: Phosphatidate cytidylyltransferase 2 (Cds2); EC 2.7.7.41
6. CDP-DG(18:2(9Z,12Z)/22:5(4Z,7Z,10Z,13Z,16Z)) + Glycerol 3-phosphate => Cytidine monophosphate + PGP(18:2(9Z,12Z)/22:5(4Z,7Z,10Z,13Z,16Z)); catalyst: CDP-diacylglycerol--glycerol-3-phosphate 3-phosphatidyltransferase, mitochondrial (Pgs1); EC 2.7.8.5
7. Water + PGP(18:2(9Z,12Z)/22:5(4Z,7Z,10Z,13Z,16Z)) => PG(18:2(9Z,12Z)/22:5(4Z,7Z,10Z,13Z,16Z)) + Phosphate; catalyst: Phosphatidylglycerophosphatase and protein-tyrosine phosphatase 1 (Ptpmt1)
8. CDP-DG(22:5(4Z,7Z,10Z,13Z,16Z)/18:0) + PG(18:2(9Z,12Z)/22:5(4Z,7Z,10Z,13Z,16Z)) => Cytidine monophosphate + CL(18:2(9Z,12Z)/22:5(4Z,7Z,10Z,13Z,16Z)/22:5(4Z,7Z,10Z,13Z,16Z)/18:0); catalyst: Cardiolipin synthase (CMP-forming) (Crls1)

## Linked pathways
Glycolysis via Dihydroxyacetone phosphate

## Proteins
Glycerol-3-phosphate acyltransferase 1, mitochondrial (Gpam, Q61586); Phosphatidylglycerophosphatase and protein-tyrosine phosphatase 1 (Ptpmt1, Q66GT5); CDP-diacylglycerol--glycerol-3-phosphate 3-phosphatidyltransferase, mitochondrial (Pgs1, Q8BHF7); Phosphatidate cytidylyltransferase 2 (Cds2, Q99L43); 1-acyl-sn-glycerol-3-phosphate acyltransferase epsilon (Agpat5, Q9D1E8); Cardiolipin synthase (CMP-forming) (Crls1, Q80ZM8); Glycerol-3-phosphate dehydrogenase [NAD(+)], cytoplasmic (Gpd1, P13707)

## Metabolites
CDP-DG(18:2(9Z,12Z)/22:5(4Z,7Z,10Z,13Z,16Z)); CDP-DG(22:5(4Z,7Z,10Z,13Z,16Z)/18:0); CL(18:2(9Z,12Z)/22:5(4Z,7Z,10Z,13Z,16Z)/22:5(4Z,7Z,10Z,13Z,16Z)/18:0); Coenzyme A; Cytidine monophosphate; Cytidine triphosphate; Dihydroxyacetone phosphate; Glycerol 3-phosphate; Hydrogen Ion; LPA(18:2(9Z,12Z)/0:0); Linoleoyl-CoA; NAD; NADH; Osbondoyl-CoA; PA(18:2(9Z,12Z)/22:5(4Z,7Z,10Z,13Z,16Z)); PG(18:2(9Z,12Z)/22:5(4Z,7Z,10Z,13Z,16Z)); PGP(18:2(9Z,12Z)/22:5(4Z,7Z,10Z,13Z,16Z)); Phosphate; Pyrophosphate; Water